# Methane metabolism - Klebsiella variicola KP5-1
KEGG pathway kpk00680
Organism: Klebsiella variicola KP5-1 (Prokaryotes > Bacteria > Enterobacteria > Klebsiella)
The steps and any description are KEGG's general ones. This genome's genes are matched to them by orthology.
Class: Metabolism > Energy metabolism

## Serine biosynthesis, glycerate-3P => serine (module M00020, complete in this genome)
1. 3-Phospho-D-glycerate => 3-Phosphonooxypyruvate. 3-Phospho-D-glycerate + NAD+ <=> 3-Phosphonooxypyruvate + NADH + H+ (R01513, EC 1.1.1.95). Catalysed by D-3-phosphoglycerate dehydrogenase / 2-oxoglutarate reductase: A593_06910, A593_17650.
2. 3-Phosphonooxypyruvate => O-Phospho-L-serine. O-Phospho-L-serine + 2-Oxoglutarate <=> 3-Phosphonooxypyruvate + L-Glutamate (R04173, EC 2.6.1.52). Catalysed by phosphoserine aminotransferase: A593_19195.
3. O-Phospho-L-serine => L-Serine. O-Phospho-L-serine + H2O <=> L-Serine + Orthophosphate (R00582, EC 3.1.3.3). Catalysed by phosphoserine phosphatase: serB (A593_14285).

## Formaldehyde assimilation, serine pathway (module M00346, partly present)
1. Glycine => L-Serine. 5,10-Methylenetetrahydrofolate + Glycine + H2O <=> Tetrahydrofolate + L-Serine (R00945, EC 2.1.2.1). Catalysed by glycine hydroxymethyltransferase: A593_04610.
2. L-Serine => Hydroxypyruvate. Reaction R00588. No gene is listed for this step.
3. Hydroxypyruvate => D-Glycerate. Reaction R01388. No gene is listed for this step.
4. D-Glycerate => 2-Phospho-D-glycerate. D-Glycerate + ATP <=> 2-Phospho-D-glycerate + ADP (R08572, EC 2.7.1.165). Catalysed by glycerate 2-kinase: A593_21010.
5. 2-Phospho-D-glycerate <=> Phosphoenolpyruvate. 2-Phospho-D-glycerate <=> Phosphoenolpyruvate + H2O (R00658, EC 4.2.1.11). Catalysed by enolase 1/2/3: eno (A593_05800), A593_26150.
6. Phosphoenolpyruvate => Oxaloacetate. Orthophosphate + Oxaloacetate <=> H2O + Phosphoenolpyruvate + CO2 (R00345, EC 4.1.1.31). Catalysed by phosphoenolpyruvate carboxylase: A593_11345.
7. Oxaloacetate => (S)-Malate. (S)-Malate + NAD+ <=> Oxaloacetate + NADH + H+ (R00342, EC 1.1.1.37). Catalysed by malate dehydrogenase: A593_08410.
8. (S)-Malate => L-Malyl-CoA. Reaction R01256. No gene is listed for this step.
9. L-Malyl-CoA => Glyoxylate. Reaction R00473. No gene is listed for this step.
10. Glyoxylate => Glycine. Reaction R00588. No gene is listed for this step.

## Formaldehyde assimilation, xylulose monophosphate pathway (module M00344, partly present)
1. Formaldehyde => Glycerone. Reaction R01440. No gene is listed for this step.
2. Glycerone => Glycerone phosphate. Reaction R01011. No gene is listed for this step.
3. Glycerone phosphate <=> D-Fructose 1,6-bisphosphate. D-Fructose 1,6-bisphosphate <=> Glycerone phosphate + D-Glyceraldehyde 3-phosphate (R01068, EC 4.1.2.13). Catalysed by fructose-bisphosphate aldolase, class II: A593_06940, A593_16125; fructose-bisphosphate aldolase, class I: A593_02535.
4. D-Fructose 1,6-bisphosphate => D-Fructose 6-phosphate. D-Fructose 1,6-bisphosphate + H2O <=> D-Fructose 6-phosphate + Orthophosphate (R00762, EC 3.1.3.11). Catalysed by fructose-1,6-bisphosphatase II: A593_10230; fructose-1,6-bisphosphatase I: A593_13205.

## Further reactions
* Acetate <=> Acetyl phosphate. ATP + Acetate <=> ADP + Acetyl phosphate (R00315, EC 2.7.2.1). Catalysed by acetate kinase: A593_03295.
* Acetyl phosphate <=> Acetyl-CoA. Acetyl-CoA + Orthophosphate <=> CoA + Acetyl phosphate (R00230, EC 2.3.1.8). Catalysed by phosphate acetyltransferase: A593_03300.
* Acetate <=> Acetyl-CoA. ATP + Acetate + CoA <=> AMP + Diphosphate + Acetyl-CoA (R00235, EC 6.2.1.1). Catalysed by acetyl-CoA synthetase: A593_12480.
* (2R)-3-Sulfolactate => 3-Sulfopyruvate. (2R)-3-Sulfolactate + NAD+ <=> 3-Sulfopyruvate + NADH + H+ (R07136, EC 1.1.1.37). Catalysed by malate dehydrogenase: A593_08410.
* D-Fructose 6-phosphate => D-Fructose 1,6-bisphosphate. ATP + D-Fructose 6-phosphate <=> ADP + D-Fructose 1,6-bisphosphate (R00756, EC 2.7.1.11). Catalysed by 6-phosphofructokinase 1: A593_11250, A593_11080; 6-phosphofructokinase 2: A593_00485.
* L-Serine => 5,10-Methylenetetrahydromethanopterin. L-Serine + 5,6,7,8-Tetrahydromethanopterin <=> 5,10-Methylenetetrahydromethanopterin + Glycine + H2O (R09099, EC 2.1.2.1). Catalysed by glycine hydroxymethyltransferase: A593_04610.
* 2-Phospho-D-glycerate <=> 3-Phospho-D-glycerate (R01518, EC 5.4.2.11, 5.4.2.12). Catalysed by 2,3-bisphosphoglycerate-dependent phosphoglycerate mutase: gpmA (A593_18285); 2,3-bisphosphoglycerate-independent phosphoglycerate mutase: A593_09995; 2,3-bisphosphoglycerate-dependent phosphoglycerate mutase: A593_14320.
* Formate => CO2. Formate + NAD+ <=> H+ + CO2 + NADH (R00519, EC 1.17.1.9). Catalysed by formate dehydrogenase major subunit: A593_11060, A593_11065; formate dehydrogenase iron-sulfur subunit: A593_11055; formate dehydrogenase subunit gamma: A593_11050.
* CO2 => Formate. CO2 + Hydrogen <=> Formate (R12754, EC 1.17.98.5). Catalysed by formate dehydrogenase (hydrogenase) / hydrogen-dependent carbon dioxide reductase: A593_25415.
* Pyruvate => Phosphoenolpyruvate. ATP + Pyruvate + H2O <=> AMP + Phosphoenolpyruvate + Orthophosphate (R00199, EC 2.7.9.2). Catalysed by pyruvate, water dikinase: A593_00365.
* S-(Hydroxymethyl)glutathione => S-Formylglutathione. S-(Hydroxymethyl)glutathione + NAD+ <=> S-Formylglutathione + NADH + H+ (R06983, EC 1.1.1.284). Catalysed by S-(hydroxymethyl)glutathione dehydrogenase / alcohol dehydrogenase: A593_24635.
* S-Formylglutathione => Formate. S-Formylglutathione + H2O <=> Formate + Glutathione (R00527, EC 3.1.2.12). Catalysed by S-formylglutathione hydrolase: A593_02765.

## Modules complete in this genome
* Serine biosynthesis, glycerate-3P => serine (M00020)
